Pathway: Metabolic pathways - Lacticaseibacillus rhamnosus ATCC 8530 (part 5 of 5)
KEGG pathway lra01100
Organism: Lacticaseibacillus rhamnosus ATCC 8530 (Prokaryotes > Bacteria > Bacilli > Lacticaseibacillus)
The steps and any description are KEGG's general ones. This genome's genes are matched to them by orthology.

Further reactions:
- sn-Glycerol 3-phosphate <=> Glycerone phosphate. sn-Glycerol 3-phosphate + NAD+ <=> Glycerone phosphate + NADH + H+ (R00842, EC 1.1.1.94). Catalysed by glycerol-3-phosphate dehydrogenase (NAD(P)+): gpsA (LRHK_946).
- sn-Glycerol 3-phosphate <=> Glycerone phosphate. sn-Glycerol 3-phosphate + NADP+ <=> Glycerone phosphate + NADPH + H+ (R00844, EC 1.1.1.94). Catalysed by glycerol-3-phosphate dehydrogenase (NAD(P)+): gpsA.
- sn-Glycerol 3-phosphate <=> Glycerone phosphate. sn-Glycerol 3-phosphate + Oxygen <=> Glycerone phosphate + Hydrogen peroxide (R00846, EC 1.1.3.21). Catalysed by alpha-glycerophosphate oxidase: glpO (LRHK_635).
- sn-Glycerol 3-phosphate <=> Glycerol. ATP + Glycerol <=> ADP + sn-Glycerol 3-phosphate (R00847, EC 2.7.1.30). Catalysed by glycerol kinase: glpK (LRHK_2762), glpK (LRHK_636).
- sn-Glycerol 3-phosphate <=> 1-Acyl-sn-glycerol 3-phosphate. Acyl phosphate + sn-Glycerol 3-phosphate <=> 1-Acyl-sn-glycerol 3-phosphate + Orthophosphate (R12241, EC 2.3.1.275). Catalysed by acyl phosphate:glycerol-3-phosphate acyltransferase: plsY (LRHK_1416).
- 1,2-Diacyl-sn-glycerol <=> Phosphatidate. ATP + 1,2-Diacyl-sn-glycerol <=> ADP + Phosphatidate (R02240, EC 2.7.1.107). Catalysed by diacylglycerol kinase (ATP): LRHK_1062.
- Diglucosyldiacylglycerol <=> Glycerophosphoglycoglycerolipid. Phosphatidylglycerol + Diglucosyldiacylglycerol <=> 1,2-Diacyl-sn-glycerol + Glycerophosphoglycoglycerolipid (R05081, EC 2.7.8.20). Catalysed by lipoteichoic acid synthase: LRHK_1126, ltaS1 (LRHK_855).
- 1,2-Diacyl-sn-glycerol <=> 1,2-Diacyl-3-alpha-D-glucosyl-sn-glycerol. UDP-glucose + 1,2-Diacyl-sn-glycerol <=> UDP + 1,2-Diacyl-3-alpha-D-glucosyl-sn-glycerol (R10850, EC 2.4.1.337). Catalysed by 1,2-diacylglycerol 3-alpha-glucosyltransferase: LRHK_849.
- alpha-Kojibiosyldiacylglycerol <=> Glycerophosphoglycoglycerolipid. Phosphatidylglycerol + alpha-Kojibiosyldiacylglycerol <=> 1,2-Diacyl-sn-glycerol + Glycerophosphoglycoglycerolipid (R10849, EC 2.7.8.20). Catalysed by lipoteichoic acid synthase: LRHK_1126, ltaS1.
- N-Acetyl-D-glucosamine 6-phosphate <=> D-Glucosamine 6-phosphate. N-Acetyl-D-glucosamine 6-phosphate + H2O <=> D-Glucosamine 6-phosphate + Acetate (R02059, EC 3.5.1.25). Catalysed by N-acetylglucosamine-6-phosphate deacetylase: nagA (LRHK_1838), nagA (LRHK_336).
- N-Acetyl-D-glucosamine 6-phosphate <=> N-Acetylmuramic acid 6-phosphate. (R)-Lactate + N-Acetyl-D-glucosamine 6-phosphate <=> N-Acetylmuramic acid 6-phosphate + H2O (R08555, EC 4.2.1.126). Catalysed by N-acetylmuramic acid 6-phosphate etherase: murQ (LRHK_130), murQ (LRHK_2879).
- Lactosylceramide <=> Globotriaosylceramide. H2O + Globotriaosylceramide <=> D-Galactose + Lactosylceramide (R05961, EC 3.2.1.22). Catalysed by alpha-galactosidase: LRHK_1040, LRHK_2077, LRHK_2806.
- 5-Dehydro-4-deoxy-D-glucuronate <=> (4S)-4,6-Dihydroxy-2,5-dioxohexanoate (R04383, EC 5.3.1.17). Catalysed by 4-deoxy-L-threo-5-hexosulose-uronate ketol-isomerase: kduI1 (LRHK_2800).
- CDP-diacylglycerol <=> Phosphatidylglycerophosphate. CDP-diacylglycerol + sn-Glycerol 3-phosphate <=> CMP + Phosphatidylglycerophosphate (R01801, EC 2.7.8.5). Catalysed by CDP-diacylglycerol---glycerol-3-phosphate 3-phosphatidyltransferase: pgsA (LRHK_914).
- Phosphatidylglycerophosphate <=> Phosphatidylglycerol. Phosphatidylglycerophosphate + H2O <=> Phosphatidylglycerol + Orthophosphate (R02029, EC 3.1.3.27). Catalysed by phosphatidylglycerophosphatase: LRHK_1708.
- Cardiolipin <=> Phosphatidylglycerol. 2 Phosphatidylglycerol <=> Cardiolipin + Glycerol (R07390, EC 2.7.8.-). Catalysed by cardiolipin synthase A/B: LRHK_1266, cls (LRHK_1470).
- D-Glucose 6-phosphate <=> D-Glucose. ATP + D-Glucose <=> ADP + D-Glucose 6-phosphate (R00299, EC 2.7.1.2). Catalysed by glucokinase: glcK.
- D-Glucose 6-phosphate <=> D-Fructose 6-phosphate (R00771, EC 5.3.1.9). Catalysed by glucose-6-phosphate isomerase: LRHK_1129.
- Cys-Gly <=> Glycine + L-Cysteine. Cys-Gly + H2O <=> L-Cysteine + Glycine (R00899, EC 3.4.11.2). Catalysed by aminopeptidase N: pepN (LRHK_560).
- R-S-Cysteinylglycine <=> S-Substituted L-cysteine. R-S-Cysteinylglycine + H2O <=> S-Substituted L-cysteine + Glycine (R04951, EC 3.4.11.2). Catalysed by aminopeptidase N: pepN.
- Glutathione disulfide <=> Glutathione. 2 Glutathione + NADP+ <=> Glutathione disulfide + NADPH + H+ (R00115, EC 1.8.1.7). Catalysed by glutathione reductase (NADPH): LRHK_2721.
- Glutathione disulfide <=> Glutathione. Hydrogen peroxide + 2 Glutathione <=> Glutathione disulfide + 2 H2O (R00274, EC 1.11.1.9). Catalysed by glutathione peroxidase: bsaA (LRHK_883).
- L-Fuculose 1-phosphate <=> Glycerone phosphate. L-Fuculose 1-phosphate <=> Glycerone phosphate + (S)-Lactaldehyde (R02262, EC 4.1.2.17). Catalysed by L-fuculose-phosphate aldolase: LRHK_2771, LRHK_438.
- Peptide <=> L-Proline. Peptide + H2O <=> L-Proline + Peptide (R00135, EC 3.4.11.5). Catalysed by proline iminopeptidase: LRHK_1972, LRHK_2602, pip (LRHK_2699), LRHK_732.
- 4-Hydroxy-2-oxoglutarate <=> Glyoxylate. 4-Hydroxy-2-oxoglutarate <=> Pyruvate + Glyoxylate (R00470, EC 4.1.3.42). Catalysed by 2-dehydro-3-deoxyphosphogluconate aldolase / (4S)-4-hydroxy-2-oxoglutarate aldolase: eda, LRHK_483.
- L-Asparagine <=> L-Aspartate. L-Asparagine + H2O <=> L-Aspartate + Ammonia (R00485, EC 3.5.1.1). Catalysed by L-asparaginase: LRHK_2252.
- L-Asparagine <=> L-Aspartate. ATP + L-Aspartate + L-Glutamine + H2O <=> AMP + Diphosphate + L-Asparagine + L-Glutamate (R00578, EC 6.3.5.4). Catalysed by asparagine synthase (glutamine-hydrolysing): asnB (LRHK_2177), asnB (LRHK_2627).
- ITP <=> IDP. ATP + IDP <=> ADP + ITP (R00722, EC 2.7.4.6). Catalysed by nucleoside-diphosphate kinase: nme2.
- Ethanol <=> Acetaldehyde. Ethanol + NAD+ <=> Acetaldehyde + NADH + H+ (R00754, EC 1.1.1.1). Catalysed by acetaldehyde dehydrogenase / alcohol dehydrogenase: LRHK_753.
- Maltose 6'-phosphate <=> D-Glucose 6-phosphate. H2O + Maltose 6'-phosphate <=> D-Glucose + D-Glucose 6-phosphate (R00838, EC 3.2.1.122). Catalysed by maltose-6'-phosphate glucosidase: aglB, simA, malH.
- D-Ribose <=> D-Ribose 5-phosphate. ATP + D-Ribose <=> ADP + D-Ribose 5-phosphate (R01051, EC 2.7.1.15). Catalysed by ribokinase: rbsK (LRHK_379).
- ADP-ribose <=> D-Ribose 5-phosphate. ADP-ribose + H2O <=> AMP + D-Ribose 5-phosphate (R01054, EC 3.6.1.13, 3.6.1.-). Catalysed by ADP-ribose diphosphatase: LRHK_1289, LRHK_1447.
- Butanal <=> Butanoyl-CoA. Butanal + CoA + NAD+ <=> Butanoyl-CoA + NADH + H+ (R01172, EC 1.2.1.10). Catalysed by acetaldehyde dehydrogenase / alcohol dehydrogenase: LRHK_753.
- 2-Oxosuccinamate <=> Oxaloacetate. 2-Oxosuccinamate + H2O <=> Oxaloacetate + Ammonia (R00348, EC 3.5.1.3). Catalysed by omega-amidase: LRHK_3013.
- Cob(I)alamin <=> Cobamide coenzyme. ATP + Cob(I)alamin <=> Triphosphate + Cobamide coenzyme (R01492, EC 2.5.1.17). Catalysed by cob(I)alamin adenosyltransferase: LRHK_2291.
- D-Mannitol 1-phosphate <=> D-Fructose 6-phosphate. D-Mannitol 1-phosphate + NAD+ <=> D-Fructose 6-phosphate + NADH + H+ (R00758, EC 1.1.1.17). Catalysed by mannitol-1-phosphate 5-dehydrogenase: LRHK_2992.
- Nicotinamide-beta-riboside <=> Nicotinamide. Nicotinamide-beta-riboside + Orthophosphate <=> Nicotinamide + alpha-D-Ribose 1-phosphate (R02294, EC 2.4.2.1). Catalysed by purine-nucleoside phosphorylase: deoD.
- Nicotinamide D-ribonucleotide <=> NAD+. NAD+ + H2O <=> AMP + Nicotinamide D-ribonucleotide (R00103, EC 3.6.1.22). Catalysed by NAD+ diphosphatase: LRHK_623.
- Nicotinamide D-ribonucleotide <=> NAD+. ATP + Nicotinamide D-ribonucleotide <=> Diphosphate + NAD+ (R00137, EC 2.7.7.18). Catalysed by nicotinate-nucleotide adenylyltransferase: nadD.
- L-Rhamnose <=> L-Rhamnulose (R02437, EC 5.3.1.14). Catalysed by L-rhamnose isomerase: rhaA (LRHK_2778).
- L-Rhamnulose <=> L-Rhamnulose 1-phosphate. ATP + L-Rhamnulose <=> ADP + L-Rhamnulose 1-phosphate (R03014, EC 2.7.1.5). Catalysed by rhamnulokinase: rhaB.
- L-Rhamnulose 1-phosphate <=> Glycerone phosphate. L-Rhamnulose 1-phosphate <=> Glycerone phosphate + (S)-Lactaldehyde (R02263, EC 4.1.2.19). Catalysed by rhamnulose-1-phosphate aldolase: rhaD.
- Deoxycytidine <=> Deoxyuridine. Deoxycytidine + H2O <=> Deoxyuridine + Ammonia (R02485, EC 3.5.4.5). Catalysed by cytidine deaminase: cdd.
- Deoxyuridine <=> dUMP. ATP + Deoxyuridine <=> ADP + dUMP (R02099, EC 2.7.1.21). Catalysed by thymidine kinase: LRHK_1161.
- Deoxyuridine <=> Uracil. Deoxyuridine + Orthophosphate <=> Uracil + 2-Deoxy-D-ribose 1-phosphate (R02484, EC 2.4.2.2, 2.4.2.3, 2.4.2.1). Catalysed by pyrimidine-nucleoside phosphorylase: pdp; uridine phosphorylase: LRHK_2362; purine-nucleoside phosphorylase: deoD.
- Mannitol <=> D-Mannitol 1-phosphate. Protein N(pi)-phospho-L-histidine + Mannitol <=> Protein histidine + D-Mannitol 1-phosphate (R02704, EC 2.7.1.197). Catalysed by mannitol PTS system EIIA component: LRHK_2847, mtlF (LRHK_2993); mannitol PTS system EIICBA or EIICB component: mtlA (LRHK_2995).
- beta-D-Fructose 6-phosphate <=> alpha-D-Glucose 6-phosphate. alpha-D-Glucose 6-phosphate <=> beta-D-Fructose 6-phosphate (R02740, EC 5.3.1.9). Catalysed by glucose-6-phosphate isomerase: LRHK_1129.
- 2-Deoxy-D-ribose 1-phosphate <=> 2-Deoxy-D-ribose 5-phosphate (R02749, EC 5.4.2.7). Catalysed by phosphopentomutase: deoB.
- 2-Deoxy-D-ribose 5-phosphate <=> D-Glyceraldehyde 3-phosphate. 2-Deoxy-D-ribose 5-phosphate <=> D-Glyceraldehyde 3-phosphate + Acetaldehyde (R01066, EC 4.1.2.4). Catalysed by deoxyribose-phosphate aldolase: deoC (LRHK_315).
- 2-Deoxy-D-ribose 5-phosphate <=> Deoxyribose. 2-Deoxy-D-ribose 5-phosphate + ADP <=> Deoxyribose + ATP (R02750, EC 2.7.1.15). Catalysed by ribokinase: rbsK.
- 3-Oxoacyl-[acyl-carrier protein] <=> (3R)-3-Hydroxyacyl-[acyl-carrier protein]. (3R)-3-Hydroxyacyl-[acyl-carrier protein] + NADP+ <=> 3-Oxoacyl-[acyl-carrier protein] + NADPH + H+ (R02767, EC 1.1.1.100). Catalysed by 3-oxoacyl-[acyl-carrier protein] reductase: LRHK_2053, LRHK_2114, LRHK_412, LRHK_912.
- (3R)-3-Hydroxyacyl-[acyl-carrier protein] <=> trans-2,3-Dehydroacyl-[acyl-carrier protein]. (3R)-3-Hydroxyacyl-[acyl-carrier protein] <=> trans-2,3-Dehydroacyl-[acyl-carrier protein] + H2O (R10208, EC 4.2.1.59). Catalysed by 3-hydroxyacyl-[acyl-carrier-protein] dehydratase: fabZ, LRHK_2120.
- UDP-N-acetylmuramoyl-L-alanine <=> UDP-N-acetylmuramoyl-L-alanyl-D-glutamate. ATP + UDP-N-acetylmuramoyl-L-alanine + D-Glutamate <=> ADP + Orthophosphate + UDP-N-acetylmuramoyl-L-alanyl-D-glutamate (R02783, EC 6.3.2.9). Catalysed by UDP-N-acetylmuramoylalanine--D-glutamate ligase: murD (LRHK_1274).
- UDP-N-acetylmuramoyl-L-alanyl-gamma-D-glutamyl-L-lysine <=> UDPMurNAc(oyl-L-Ala-D-gamma-Glu-L-Lys-D-Ala-D-Ala). ATP + UDP-N-acetylmuramoyl-L-alanyl-gamma-D-glutamyl-L-lysine + D-Alanyl-D-alanine <=> ADP + Orthophosphate + UDPMurNAc(oyl-L-Ala-D-gamma-Glu-L-Lys-D-Ala-D-Ala) (R04573, EC 6.3.2.10). Catalysed by UDP-N-acetylmuramoyl-tripeptide--D-alanyl-D-alanine ligase: murF.
- UDPMurNAc(oyl-L-Ala-D-gamma-Glu-L-Lys-D-Ala-D-Ala) <=> MurAc(oyl-L-Ala-D-gamma-Glu-L-Lys-D-Ala-D-Ala)-diphospho-undecaprenol. UDPMurNAc(oyl-L-Ala-D-gamma-Glu-L-Lys-D-Ala-D-Ala) + di-trans,poly-cis-Undecaprenyl phosphate <=> UMP + MurAc(oyl-L-Ala-D-gamma-Glu-L-Lys-D-Ala-D-Ala)-diphospho-undecaprenol (R05629, EC 2.7.8.13). Catalysed by phospho-N-acetylmuramoyl-pentapeptide-transferase: mraY.
- MurAc(oyl-L-Ala-D-gamma-Glu-L-Lys-D-Ala-D-Ala)-diphospho-undecaprenol <=> Undecaprenyl-diphospho-N-acetylmuramoyl-(N-acetylglucosamine)-L-alanyl-gamma-D-glutamyl-L-lysyl-D-alanyl-D-alanine. MurAc(oyl-L-Ala-D-gamma-Glu-L-Lys-D-Ala-D-Ala)-diphospho-undecaprenol + UDP-N-acetyl-alpha-D-glucosamine <=> Undecaprenyl-diphospho-N-acetylmuramoyl-(N-acetylglucosamine)-L-alanyl-gamma-D-glutamyl-L-lysyl-D-alanyl-D-alanine + UDP (R05662, EC 2.4.1.227). Catalysed by UDP-N-acetylglucosamine--N-acetylmuramyl-(pentapeptide) pyrophosphoryl-undecaprenol N-acetylglucosamine transferase: murG.
- Undecaprenyl-diphospho-N-acetylmuramoyl-(N-acetylglucosamine)-L-alanyl-gamma-D-glutamyl-L-lysyl-D-alanyl-D-alanine <=> Undecaprenyl-diphospho-N-acetylmuramoyl-(N-acetylglucosamine)-L-alanyl-D-isoglutaminyl-L-lysyl-D-alanyl-D-alanine. ATP + Undecaprenyl-diphospho-N-acetylmuramoyl-(N-acetylglucosamine)-L-alanyl-gamma-D-glutamyl-L-lysyl-D-alanyl-D-alanine + Ammonia <=> ADP + Orthophosphate + Undecaprenyl-diphospho-N-acetylmuramoyl-(N-acetylglucosamine)-L-alanyl-D-isoglutaminyl-L-lysyl-D-alanyl-D-alanine (R05030, EC 6.3.5.13). Catalysed by lipid II isoglutaminyl synthase (glutamine-hydrolysing): LRHK_239; lipid II isoglutaminyl synthase (glutamine-hydrolysing): LRHK_1160.
- L-Sorbose <=> Sorbose 1-phosphate. Protein N(pi)-phospho-L-histidine + L-Sorbose <=> Protein histidine + Sorbose 1-phosphate (R04076, EC 2.7.1.206). Catalysed by sorbose PTS system EIIA component: LRHK_421; sorbose PTS system EIIB component: sorB (LRHK_422); sorbose PTS system EIIC component: LRHK_423; sorbose PTS system EIID component: LRHK_424.
- Pantetheine <=> Pantetheine 4'-phosphate. ATP + Pantetheine <=> ADP + Pantetheine 4'-phosphate (R02971, EC 2.7.1.33). Catalysed by type I pantothenate kinase: coaA.
- 3-Mercaptolactate <=> Mercaptopyruvate. 3-Mercaptolactate + NAD+ <=> Mercaptopyruvate + NADH + H+ (R03104, EC 1.1.1.27). Catalysed by L-lactate dehydrogenase: ldh, LRHK_2547, LRHK_2702, LRHK_603.
- UDP-N-acetylmuramoyl-L-alanine <=> UDP-N-acetylmuramate. ATP + UDP-N-acetylmuramate + L-Alanine <=> ADP + Orthophosphate + UDP-N-acetylmuramoyl-L-alanine (R03193, EC 6.3.2.8). Catalysed by UDP-N-acetylmuramate--alanine ligase: murC (LRHK_1737).
- 2-Carboxy-2,5-dihydro-5-oxofuran-2-acetate <=> 2-Oxo-2,3-dihydrofuran-5-acetate. 2-Carboxy-2,5-dihydro-5-oxofuran-2-acetate <=> 2-Oxo-2,3-dihydrofuran-5-acetate + CO2 (R03470, EC 4.1.1.44). Catalysed by 4-carboxymuconolactone decarboxylase: LRHK_1224, LRHK_1340.
- 2',3'-Cyclic AMP <=> 3'-AMP. 2',3'-Cyclic AMP + H2O <=> 3'-AMP (R03537, EC 3.1.4.16). Catalysed by 2',3'-cyclic-nucleotide 2'-phosphodiesterase / 3'-nucleotidase: LRHK_1363.
- 3'-AMP <=> Adenosine. 3'-AMP + H2O <=> Adenosine + Orthophosphate (R01562, EC 3.1.3.6). Catalysed by 2',3'-cyclic-nucleotide 2'-phosphodiesterase / 3'-nucleotidase: LRHK_1363.
- 2',3'-Cyclic UMP <=> 3'-UMP. 2',3'-Cyclic UMP + H2O <=> 3'-UMP (R03538, EC 3.1.4.16). Catalysed by 2',3'-cyclic-nucleotide 2'-phosphodiesterase / 3'-nucleotidase: LRHK_1363.
- 3'-UMP <=> Uridine. 3'-UMP + H2O <=> Uridine + Orthophosphate (R01877, EC 3.1.3.6). Catalysed by 2',3'-cyclic-nucleotide 2'-phosphodiesterase / 3'-nucleotidase: LRHK_1363.
- Carbamate <=> Carbamoyl phosphate. ATP + Carbamate <=> ADP + Carbamoyl phosphate (R01395, EC 6.3.5.5). Catalysed by carbamoyl-phosphate synthase large subunit: carB; carbamoyl-phosphate synthase small subunit: carA.
- L-Selenocysteine <=> L-Alanine + Hydrogen selenide. L-Selenocysteine + Reduced acceptor <=> Hydrogen selenide + L-Alanine + Acceptor (R03599, EC 4.4.1.16). Catalysed by cysteine desulfurase / selenocysteine lyase: sufS (LRHK_1194).
- Selenophosphoric acid <=> L-Selenocysteinyl-tRNA(Sec). L-Seryl-tRNA(Sec) + Selenophosphoric acid <=> L-Selenocysteinyl-tRNA(Sec) + Orthophosphate (R08219, EC 2.9.1.1). Catalysed by L-seryl-tRNA(Ser) seleniumtransferase: LRHK_2820.
- Phylloquinone <=> Phylloquinol. Phylloquinone + NADH + H+ <=> Phylloquinol + NAD+ (R03816, EC 1.6.5.2). Catalysed by NAD(P)H dehydrogenase (quinone): LRHK_1553, LRHK_2552.
- Glutaminyl-tRNA <=> L-Glutamyl-tRNA(Gln). Glutaminyl-tRNA + L-Glutamate + Orthophosphate + ADP <=> L-Glutamyl-tRNA(Gln) + L-Glutamine + ATP + H2O (R03905, EC 6.3.5.7). Catalysed by aspartyl-tRNA(Asn)/glutamyl-tRNA(Gln) amidotransferase subunit A: gatA (LRHK_1060); aspartyl-tRNA(Asn)/glutamyl-tRNA(Gln) amidotransferase subunit B: gatB (LRHK_1061); aspartyl-tRNA(Asn)/glutamyl-tRNA(Gln) amidotransferase subunit C: gatC (LRHK_1059).
- L-Glutamyl-tRNA(Gln) <=> L-Glutamate. ATP + L-Glutamate + tRNA(Gln) <=> AMP + Diphosphate + L-Glutamyl-tRNA(Gln) (R03651, EC 6.1.1.24). Catalysed by nondiscriminating glutamyl-tRNA synthetase: gltX.
- 2',3'-Cyclic CMP <=> 3'-CMP. 2',3'-Cyclic CMP + H2O <=> 3'-CMP (R03929, EC 3.1.4.16). Catalysed by 2',3'-cyclic-nucleotide 2'-phosphodiesterase / 3'-nucleotidase: LRHK_1363.
- 3'-CMP <=> Cytidine. 3'-CMP + H2O <=> Cytidine + Orthophosphate (R02370, EC 3.1.3.6). Catalysed by 2',3'-cyclic-nucleotide 2'-phosphodiesterase / 3'-nucleotidase: LRHK_1363.
- alpha-D-Galactosyl-(1->4)-beta-D-galactosyl-(1->4)-beta-D-glucosyl-(1<->1)-ceramide <=> Lactosylceramide. alpha-D-Galactosyl-(1->4)-beta-D-galactosyl-(1->4)-beta-D-glucosyl-(1<->1)-ceramide + H2O <=> D-Galactose + Lactosylceramide (R03618, EC 3.2.1.22). Catalysed by alpha-galactosidase: LRHK_1040, LRHK_2077, LRHK_2806.
- 4-Hydroxyphenylethanol <=> 4-Hydroxyphenylacetaldehyde. 4-Hydroxyphenylethanol + NAD+ <=> 4-Hydroxyphenylacetaldehyde + NADH + H+ (R04304, EC 1.1.1.90). Catalysed by aryl-alcohol dehydrogenase: LRHK_2783.
- L-Selenocystathionine <=> Selenohomocysteine. L-Selenocystathionine + H2O <=> Selenohomocysteine + Ammonia + Pyruvate (R04941, EC 4.4.1.13). Catalysed by cysteine-S-conjugate beta-lyase: metC; cysteine-S-conjugate beta-lyase: LRHK_346, malY, LRHK_885.
- Selenohomocysteine <=> L-Selenomethionine. Selenohomocysteine + 5-Methyltetrahydropteroyltri-L-glutamate <=> L-Selenomethionine + Tetrahydropteroyltri-L-glutamate (R09365, EC 2.1.1.14). Catalysed by 5-methyltetrahydropteroyltriglutamate--homocysteine methyltransferase: metE.
- L-Selenomethionine <=> Selenomethionyl-tRNA(Met). ATP + L-Selenomethionine + tRNA(Met) <=> AMP + Diphosphate + Selenomethionyl-tRNA(Met) (R04773, EC 6.1.1.10). Catalysed by methionyl-tRNA synthetase: metG (LRHK_2697).
- D-Urobilinogen <=> Bilirubin beta-diglucuronide. Bilirubin beta-diglucuronide + 2 H2O + 3 Reduced acceptor <=> D-Urobilinogen + 2 D-Glucuronate + 3 Acceptor (R04979, EC 3.2.1.31). Catalysed by beta-glucuronidase: uidA.
- 2',3'-Cyclic GMP <=> Guanosine 3'-phosphate. 2',3'-Cyclic GMP + H2O <=> Guanosine 3'-phosphate (R05135, EC 3.1.4.16). Catalysed by 2',3'-cyclic-nucleotide 2'-phosphodiesterase / 3'-nucleotidase: LRHK_1363.
- Guanosine 3'-phosphate <=> Guanosine. Guanosine 3'-phosphate + H2O <=> Guanosine + Orthophosphate (R02148, EC 3.1.3.6). Catalysed by 2',3'-cyclic-nucleotide 2'-phosphodiesterase / 3'-nucleotidase: LRHK_1363.
- trans-3-Chloroallyl aldehyde <=> trans-3-Chloro-2-propene-1-ol. trans-3-Chloro-2-propene-1-ol + NAD+ <=> trans-3-Chloroallyl aldehyde + NADH + H+ (R05233, EC 1.1.1.1). Catalysed by acetaldehyde dehydrogenase / alcohol dehydrogenase: LRHK_753.
- cis-3-Chloroallyl aldehyde <=> cis-3-Chloro-2-propene-1-ol. cis-3-Chloro-2-propene-1-ol + NAD+ <=> cis-3-Chloroallyl aldehyde + NADH + H+ (R05234, EC 1.1.1.1). Catalysed by acetaldehyde dehydrogenase / alcohol dehydrogenase: LRHK_753.
- Chloroacetic acid <=> Glycolate. Chloroacetic acid + H2O <=> Glycolate + Hydrochloric acid (R05287, EC 3.8.1.2). Catalysed by 2-haloacid dehalogenase: LRHK_233, yfnB (LRHK_797).
- 4-Chlorocatechol <=> 5-Chloro-2-hydroxymuconic semialdehyde. 4-Chlorocatechol + Oxygen <=> 5-Chloro-2-hydroxymuconic semialdehyde (R05406, EC 1.13.11.2). Catalysed by catechol 2,3-dioxygenase: LRHK_1158.
- D-Sorbitol <=> Sorbitol 6-phosphate. Protein N(pi)-phospho-L-histidine + D-Sorbitol <=> Protein histidine + Sorbitol 6-phosphate (R05820, EC 2.7.1.198). Catalysed by glucitol/sorbitol PTS system EIIA component: LRHK_2829, LRHK_899; glucitol/sorbitol PTS system EIIB component: srlE (LRHK_2830); glucitol/sorbitol PTS system EIIC component: srlA (LRHK_2831).
- Sorbitol 6-phosphate <=> Sorbose 1-phosphate. Sorbitol 6-phosphate + NADP+ <=> Sorbose 1-phosphate + NADPH + H+ (R03234, EC 1.1.1.-). Catalysed by L-sorbose 1-phosphate reductase: LRHK_418.
- Sorbitol 6-phosphate <=> D-Fructose 6-phosphate. Sorbitol 6-phosphate + NAD+ <=> D-Fructose 6-phosphate + NADH + H+ (R07133, EC 1.1.1.140). Catalysed by sorbitol-6-phosphate 2-dehydrogenase: LRHK_2834, LRHK_420.
- (R)-Lipoate <=> Lipoyl-AMP. ATP + (R)-Lipoate <=> Diphosphate + Lipoyl-AMP (R07770, EC 6.3.1.20). Catalysed by lipoate---protein ligase: lplJ.
- N-Acetyl-D-galactosamine <=> N-Acetyl-D-galactosamine 6-phosphate. N-Acetyl-D-galactosamine + Protein N(pi)-phospho-L-histidine <=> N-Acetyl-D-galactosamine 6-phosphate + Protein histidine (R08366, EC 2.7.1.-). Catalysed by N-acetylgalactosamine PTS system EIIA component: LRHK_2793; N-acetylgalactosamine PTS system EIIB component: agaV (LRHK_2796); N-acetylgalactosamine PTS system EIIC component: LRHK_2795; N-acetylgalactosamine PTS system EIID component: LRHK_2794.
- D-Galactosamine <=> D-Galactosamine 6-phosphate. D-Galactosamine + Protein N(pi)-phospho-L-histidine <=> D-Galactosamine 6-phosphate + Protein histidine (R08367, EC 2.7.1.-). Catalysed by N-acetylgalactosamine PTS system EIIA component: LRHK_2793.
- 1D-chiro-Inositol <=> 1-Keto-D-chiro-inositol. 1D-chiro-Inositol + NAD+ <=> 1-Keto-D-chiro-inositol + NADH + H+ (R09951, EC 1.1.1.369). Catalysed by myo-inositol 2-dehydrogenase / D-chiro-inositol 1-dehydrogenase: iolG, iolG1.
- 1-Keto-D-chiro-inositol <=> 2,4,6/3,5-Pentahydroxycyclohexanone (R09952, EC 5.3.99.11). Catalysed by 2-keto-myo-inositol isomerase: LRHK_273.
- Linamarin <=> Acetone cyanohydrin. Linamarin + H2O <=> Acetone cyanohydrin + beta-D-Glucose (R10040, EC 3.2.1.21). Catalysed by beta-glucosidase: bglB.
- (S)-2-Aminobutanoate <=> 2-Oxobutanoate. (S)-2-Aminobutanoate + 2-Oxoglutarate <=> 2-Oxobutanoate + L-Glutamate (R10991, EC 2.6.1.42). Catalysed by branched-chain amino acid aminotransferase: ilvE.
- (S)-2-Aminobutanoate <=> gamma-L-Glutamyl-L-2-aminobutyrate. ATP + L-Glutamate + (S)-2-Aminobutanoate <=> ADP + Orthophosphate + gamma-L-Glutamyl-L-2-aminobutyrate (R10993, EC 6.3.2.2). Catalysed by glutamate---cysteine ligase: gshAB.
- (R)-Lipoate <=> Enzyme N6-(lipoyl)lysine. ATP + (R)-Lipoate + [Lipoyl-carrier protein]-L-lysine <=> Protein N6-(lipoyl)lysine + AMP + Diphosphate (R11143, EC 6.3.1.20). Catalysed by lipoate---protein ligase: lplJ.
- Isomaltose <=> D-Glucose. Isomaltose + H2O <=> alpha-D-Glucose + D-Glucose (R01718, EC 3.2.1.10). Catalysed by oligo-1,6-glucosidase: malL.
- Acyl-[acyl-carrier protein] <=> Acyl phosphate. Acyl-[acyl-carrier protein] + Orthophosphate <=> Acyl phosphate + Acyl-carrier protein (R12240, EC 2.3.1.274). Catalysed by phosphate acyltransferase: plsX (LRHK_1630).
- (R)-Lipoate <=> Lipoylprotein. ATP + (R)-Lipoate + Glycine cleavage system H <=> Lipoylprotein + AMP + Diphosphate (R12433, EC 6.3.1.20). Catalysed by lipoate---protein ligase: lplJ.
- Dihydrolipoate <=> Dihydrolipoyl-AMP. ATP + Dihydrolipoate <=> Dihydrolipoyl-AMP + Diphosphate (R12434). Catalysed by lipoate---protein ligase: lplJ.
- Daidzin <=> Daidzein. Daidzin + H2O <=> Daidzein + beta-D-Glucose (R13051, EC 3.2.1.21). Catalysed by beta-glucosidase: bglB.
- Acyl-[acyl-carrier protein] + Malonyl-[acyl-carrier protein] <=> 3-Oxoacyl-[acyl-carrier protein] + CO2 + Acyl-carrier protein (R02768, EC 2.3.1.179). Catalysed by 3-oxoacyl-[acyl-carrier-protein] synthase II: fabF.

Other genes on the map:
- atpB (LRHK_1168): F-type H+-transporting ATPase subunit a [K02108]
- atpF (LRHK_1170): F-type H+-transporting ATPase subunit b [K02109]
- atpE (LRHK_1169): F-type H+-transporting ATPase subunit c [K02110]
- atpA (LRHK_1172): ATP synthase F1, alpha subunit [K02111; EC 7.1.2.2, 7.2.2.1]
- atpD (LRHK_1175): ATP synthase F1, beta subunit [K02112; EC 7.1.2.2, 7.2.2.1]
- atpH (LRHK_1171): F-type H+-transporting ATPase subunit delta [K02113]
- atpC (LRHK_1176): F-type H+-transporting ATPase subunit epsilon [K02114]
- atpG (LRHK_1173): F-type H+-transporting ATPase subunit gamma [K02115]
- nagB (LRHK_2996): glucosamine-6-phosphate deaminase [K02564; EC 3.5.99.6]
- LRHK_2045: UDP-D-galactose:(glucosyl)LPS alpha-1,6-D-galactosyltransferase [K02840; EC 2.4.1.-]
- LRHK_795: penicillin-binding protein 1B [K03693]
- LRHK_2308: pyridine nucleotide-disulfide oxidoreductase family protein [K03885; EC 1.6.5.9]
- LRHK_2658: pyridine nucleotide-disulfide oxidoreductase family protein [K03885; EC 1.6.5.9]
- ponA (LRHK_1489): penicillin-binding protein 1A [K05366; EC 2.4.99.28, 3.4.16.4]
- dacA (LRHK_255): D-alanyl-D-alanine carboxypeptidase dacA [K07258; EC 3.4.16.4]
- LRHK_1272: penicillin-binding protein 2B [K08724]
- LRHK_3012: aminotransferase class I and II family protein [K08969; EC 2.6.1.117]
- LRHK_1757: penicillin-binding, 1A family protein [K12555; EC 2.4.99.28, 3.4.16.4]
- LRHK_1678: penicillin-binding protein A [K21465]

Modules complete in this genome:
- Cysteine biosynthesis, serine => cysteine (M00021)
- C10-C20 isoprenoid biosynthesis, bacteria (M00364)
- Histidine biosynthesis, PRPP => histidine (M00026)
- De novo purine biosynthesis, PRPP + glutamine => IMP (M00048)
- Adenine ribonucleotide biosynthesis, IMP => ADP,ATP (M00049)
- Guanine ribonucleotide biosynthesis, IMP => GDP,GTP (M00050)
- Pyrimidine ribonucleotide biosynthesis, UMP => UDP/UTP,CDP/CTP (M00052)
- Deoxyribonucleotide biosynthesis, ADP/GDP/CDP/UDP => dATP/dGTP/dCTP/dUTP (M00053)
- Glucuronate degradation, glucuronate => pyruvate + glyceraldehyde-3P (M00061)
- C1-unit interconversion, prokaryotes (M00140)
- Glycolysis, core module involving three-carbon compounds (M00002)
- Gluconeogenesis, oxaloacetate => fructose-6P (M00003)
- PRPP biosynthesis, ribose-5P => PRPP (M00005)
- Pentose phosphate pathway, oxidative phase, glucose-6P => ribulose-5P (M00006)
- Glycolysis (Embden-Meyerhof pathway), glucose => pyruvate (M00001)
- Lysine biosynthesis, acetyl-DAP pathway, aspartate => lysine (M00525)
- Proline biosynthesis, glutamate => proline (M00015)
- Threonine biosynthesis, aspartate => homoserine => threonine (M00018)
- Coenzyme A biosynthesis, pantothenate => CoA (M00120)
- UDP-Glc biosynthesis, Glc => UDP-Glc (M00549)
- Ascorbate degradation, ascorbate => D-xylulose-5P (M00550)
- Galactose degradation, Leloir pathway, galactose => alpha-D-glucose-1P (M00632)
- UDP-Gal biosynthesis, Gal => UDP-Gal (M00554)
- F-type ATPase, prokaryotes and chloroplasts (M00157)
- Phosphate acetyltransferase-acetate kinase pathway, acetyl-CoA => acetate (M00579)
- Fatty acid biosynthesis, initiation (M00082)
- Fatty acid biosynthesis, elongation (M00083)
- Pyruvate oxidation, pyruvate => acetyl-CoA (M00307)
- Glycogen biosynthesis, glucose-1P => glycogen/starch (M00854)
- Pyrimidine deoxyribonucleotide biosynthesis, UDP => dTTP (M00938)
- UDP-GlcNAc biosynthesis, prokaryotes, Fru-6P => UDP-GlcNAc (M00909)
- Thiamine salvage pathway, HMP/HET => TMP (M00899)
- UDP-MurNAc biosynthesis, Fru-6P => UDP-MurNAc (M00995)
- UDP-Galf biosynthesis, UDP-Glc => UDP-Galf (M01004)

Related pathways:
- Glycolysis / Gluconeogenesis; Citrate cycle (TCA cycle); Pentose phosphate pathway; Pentose and glucuronate interconversions; Fructose and mannose metabolism; Galactose metabolism; Ascorbate and aldarate metabolism; Fatty acid biosynthesis; Fatty acid degradation; Mycolic acid biosynthesis; Ubiquinone and other terpenoid-quinone biosynthesis; Oxidative phosphorylation; Arginine biosynthesis; Purine metabolism; Pyrimidine metabolism; Alanine, aspartate and glutamate metabolism; Glycine, serine and threonine metabolism; Monobactam biosynthesis; Cysteine and methionine metabolism; Valine, leucine and isoleucine degradation; Valine, leucine and isoleucine biosynthesis; Lysine biosynthesis; Lysine degradation; Arginine and proline metabolism; Carbapenem biosynthesis; Histidine metabolism; Tyrosine metabolism; Phenylalanine metabolism; Chlorocyclohexane and chlorobenzene degradation; Benzoate degradation; Tryptophan metabolism; Phenylalanine, tyrosine and tryptophan biosynthesis; Taurine and hypotaurine metabolism; Selenocompound metabolism; Cyanoamino acid metabolism; D-Amino acid metabolism; Glutathione metabolism; Starch and sucrose metabolism; Other glycan degradation; Amino sugar and nucleotide sugar metabolism; Streptomycin biosynthesis; Lipopolysaccharide biosynthesis; O-Antigen nucleotide sugar biosynthesis; Exopolysaccharide biosynthesis; Peptidoglycan biosynthesis; Teichoic acid biosynthesis; Glycerolipid metabolism; Inositol phosphate metabolism; Glycerophospholipid metabolism; Sphingolipid metabolism; Pyruvate metabolism; Xylene degradation; Chloroalkane and chloroalkene degradation; Naphthalene degradation; Aminobenzoate degradation; Glyoxylate and dicarboxylate metabolism; Propanoate metabolism; Styrene degradation; Butanoate metabolism; C5-Branched dibasic acid metabolism; One carbon pool by folate; Methane metabolism; Carbon fixation by Calvin cycle; Other carbon fixation pathways; Thiamine metabolism; Riboflavin metabolism; Vitamin B6 metabolism; Nicotinate and nicotinamide metabolism; Pantothenate and CoA biosynthesis; Biotin metabolism; Lipoic acid metabolism; Folate biosynthesis; Porphyrin metabolism; Terpenoid backbone biosynthesis; Limonene degradation; Nitrogen metabolism; Sulfur metabolism; Degradation of flavonoids; Biosynthesis of various plant secondary metabolites
